One subsystem of Gut microbiome atlas model msp_1191c, a genome-scale metabolic model of Atopobium parvulum (metagenomic species pangenome msp_1191c): 7 reactions.
The model file names no subsystems; reactions are grouped by the subsystem or pathway that their identifiers have in BiGG, VMH, KEGG or MetaCyc, so a group may be only a fragment of its pathway.

1. UTP:alpha-D-glucose-1-phosphate uridylyltransferase, EC 2.7.7.9
   UTP + Glucose-1-phosphate ⇌ PPi + UDP-glucose  (cytosol)

2. D-xylose:NADP+ 1-oxidoreductase, EC 1.1.1.179
   NADP + Xylose ⇌ NADPH + H+ + D-Xylonolactone  (cytosol)

3. ATP:D-ribulose 5-phosphotransferase, EC 2.7.1.16, 2.7.1.47
   ATP + D-Ribulose → ADP + D-Ribulose5-phosphate  (cytosol)

4. 2-Dehydro-3-deoxy-D-gluconate:NAD+ 5-oxidoreductase, EC 1.1.1.125, 1.1.1.127
   NADH + H+ + 2,5-Diketo-3-deoxy-D-gluconate → NAD + 2-keto-3-deoxygluconate  (cytosol)

5. ATP:L-ribulose 5-phosphotransferase, EC 2.7.1.16
   ATP + L-Ribulose → ADP + L-ribulose-5-phosphate  (cytosol)

6. L-ribulose-5-phosphate 3-epimerase, EC 5.1.3.22, 5.-.-.-
   L-ribulose-5-phosphate ⇌ L-Xylulose 5-phosphate  (cytosol)

7. D-mannonate hydro-lyase, EC 4.2.1.8
   D-Mannonate → H2O + 2-keto-3-deoxygluconate  (cytosol)

Subsystem: Pentose and glucuronate interconversions